halo_metacycmodel_100 (Halo-GEM): CMP-3-deoxy-D-manno-octulosonate biosynthesis
Organism: an organism that the file does not name
4 reactions and 4 genes.

1. 3-deoxy-D-manno-octulosonate 8-phosphate synthase;3-deoxy-8-phosphooctulonate synthase (KDO-8PSYNTH-RXN), EC 2.5.1.55
   D-arabinofuranose 5-phosphate + phosphoenolpyruvate + H2O -> 3-deoxy-D-manno-octulosonate 8-phosphate + phosphate  (system)
   Genes: TD01GL000732

2. 3-deoxy-D-manno-octulosonate 8-phosphate phosphatase (KDO-8PPHOSPHAT-RXN), EC 3.1.3.45
   3-deoxy-D-manno-octulosonate 8-phosphate + H2O -> 3-deoxy-alpha-D-manno-2-octulosonate + phosphate  (system)
   Genes: TD01GL002338

3. 3-deoxy-manno-octulosonate cytidylyltransferase;CMP-3-deoxy-D-manno-2-octulosonate synthetase (CPM-KDOSYNTH-RXN), EC 2.7.7.38
   CTP + 3-deoxy-alpha-D-manno-2-octulosonate -> CMP-3-deoxy-beta-D-manno-octulosonate + diphosphate  (system)
   Genes: TD01GL002280

4. arabinose-5-phosphate isomerase;D-arabinose 5-phosphate isomerase (DARAB5PISOM-RXN), EC 5.3.1.13
   aldehydo-D-arabinose 5-phosphate <-> D-ribulose 5-phosphate  (system)
   Genes: TD01GL002337

Genes: TD01GL000732, TD01GL002338, TD01GL002337, TD01GL002280